Pathway: Sulfoquinovose metabolism - Bacillus subtilis subsp. subtilis JH642
KEGG pathway bsul00566
Organism: Bacillus subtilis subsp. subtilis JH642 (Prokaryotes > Bacteria > Bacilli > Bacillus)
Derived from the reference map by orthology, which does not show that the pathway is active here.

## Reactions
(2R)-3-Sulfolactate <=> 3-Sulfopyruvate. (2R)-3-Sulfolactate + NAD+ <=> 3-Sulfopyruvate + NADH + H+ (R07136, EC 1.1.1.37). Catalysed by malate dehydrogenase: mdh (BSUA_03100).
